Alanine and aspartate metabolism in Enterobacter aerogenes EA1509E
Subsystem of AGORA2 Enterobacter aerogenes EA1509E, a genome-scale metabolic model of Enterobacter aerogenes EA1509E, version 2.01. It holds 14 reactions and 30 genes.

1. Alanine glyoxylate aminotransferase (irreversible) (AGTi), EC 2.6.1.44
   L-alanine + glyoxylate → Glycine + Pyruvate  (cytosol)
   Genes: EAEROS_RS07045 and (EAEROS_RS07045 or WP_015366613.1)

2. Alanine Racemase (ALAR), EC 5.1.1.1
   L-alanine ⇌ D-alanine  (cytosol)
   Genes: 935296.3.853.peg or 935296.3.854.peg or 935296.3.3581.peg

3. D-alanine--D-alanine ligase (EC 6.3.2.4) (ALAALA)
   2 D-alanine + ATP → ADP + D-Alanyl-D-alanine + proton + hydrogenphosphate  (cytosol)

4. D-Amino acid dehydrogenase (DAAD), EC 1.4.99.1
   D-alanine + Flavin adenine dinucleotide oxidized + Water → Flavin adenine dinucleotide reduced + Ammonium + Pyruvate  (cytosol)
   Genes: EAEROS_RS09095 or WP_015366066.1 or EAEROS_RS04460 or WP_015367040.1

5. N-Acetyl-L-Aspartate Amidohydrolase (NACASPAH), EC 3.5.1.15
   N-acetyl-L-aspartate(2-) + Water → Acetate + L-aspartate  (cytosol)
   Genes: EAEROS_RS04845 or I6L72_RS08450

6. Argininosuccinate Synthase (ARGSS), EC 6.3.4.5
   L-aspartate + ATP + L-citrulline → AMP + N(omega)-(L-Arginino)succinate + proton + Diphosphate  (cytosol)
   Genes: 935296.3.4407_23.peg

7. Argininosuccinate Lyase (ARGSL), EC 4.3.2.1
   N(omega)-(L-Arginino)succinate ⇌ L-arginine + Fumarate  (cytosol)
   Genes: 935296.3.1912_25.peg or 935296.3.3754_26.peg

8. Asparagine Synthase (Glutamine-Hydrolysing) (ASNS1), EC 6.3.5.4
   L-aspartate + ATP + L-glutamine + Water → AMP + L-asparagine + L-glutamate + proton + Diphosphate  (cytosol)
   Genes: 935296.3.2481_11.peg

9. L Aspartate ammonia ligase ADP forming (ASPNH4L)
   L-aspartate + ATP + Ammonium ⇌ ADP + L-asparagine + proton + hydrogenphosphate  (cytosol)
   Genes: EAEROS_RS22810

10. L-Asparagine:hydroxylamine gamma-aspartyltransferase (HAGAT)
   L-asparagine + proton + Hydroxylamine ⇌ L-Aspartylhydroxamate + Ammonium  (cytosol)
   Genes: gltA

11. L-Asparagine Amidohydrolase / Cyanoamino Acid Metabolism / Nitrogen Metabolism Ec:3.5.1.1 Ec:3.5.1.38 (r0127)
   L-asparagine + Water → L-aspartate + Ammonium  (cytosol)
   Genes: 935296.3.932_16.peg

12. asparagine synthetase (ASNS2), EC 6.3.1.1
   L-aspartate + ATP + Ammonium → AMP + L-asparagine + proton + Diphosphate  (cytosol)
   Genes: 935296.3.3841.peg

13. L-aspartase (ASPT), EC 4.3.1.1
   L-aspartate → Fumarate + Ammonium  (cytosol)
   Genes: EAEROS_RS17450 or aspA

14. Aspartate Transaminase (ASPTA), EC 2.6.1.1
   2-Oxoglutarate + L-aspartate ⇌ L-glutamate + Oxaloacetate  (cytosol)
   Genes: 935296.3.1159.peg or 935296.3.1179.peg or 935296.3.1467.peg or 935296.3.2220.peg or 935296.3.2691.peg or 935296.3.2698.peg or 935296.3.3247.peg or 935296.3.4975.peg or 935296.3.666.peg

Genes: EAEROS_RS07045, WP_015366613.1, 935296.3.853.peg, 935296.3.854.peg, 935296.3.3581.peg, 935296.3.1912_25.peg, 935296.3.3754_26.peg, 935296.3.4407_23.peg, 935296.3.2481_11.peg, 935296.3.3841.peg, EAEROS_RS22810, EAEROS_RS17450, aspA, 935296.3.1159.peg, 935296.3.1179.peg, 935296.3.1467.peg, 935296.3.2220.peg, 935296.3.2691.peg, 935296.3.2698.peg, 935296.3.3247.peg, 935296.3.4975.peg, 935296.3.666.peg, EAEROS_RS09095, WP_015366066.1, EAEROS_RS04460, WP_015367040.1, gltA, EAEROS_RS04845, I6L72_RS08450, 935296.3.932_16.peg